Folate Biosynthesis (SMP0438576)

Organism: Campylobacter coli JV20
Category: Metabolite Pathway / Metabolic
Propagated by homology from SMP0000925

Description
The biosynthesis of folic acid begins as a product of purine nucleotides de novo biosynthesis pathway. Purine nucleotides are involved in a reaction with water through a GTP cyclohydrolase 1 protein complex, resulting in a hydrogen ion, formic acid and 7,8-dihydroneopterin 3-triphosphate. The latter compound is dephosphorylated through a dihydroneopterin triphosphate pyrophosphohydrolase resulting in the release of a pyrophosphate, hydrogen ion and 7,8-dihydroneopterin 3-phosphate. The latter product reacts with water spontaneously resulting in the release of a phosphate and a 7,8 -dihydroneopterin. 7,8 -dihydroneopterin reacts with a dihydroneopterin aldolase, releasing a glycoaldehyde and 6-hydroxymethyl-7,9-dihydropterin. Continuing, 6-hydroxymethyl-7,9-dihydropterin is phosphorylated with a ATP-driven 6-hydroxymethyl-7,8-dihydropterin pyrophosphokinase resulting in a (2-amino-4-hydroxy-7,8-dihydropteridin-6-yl)methyl diphosphate. Chorismate is metabolized by reacting with L-glutamine through a 4-amino-4-deoxychorismate synthase resulting in L-glutamic acid and 4-amino-4-deoxychorismate. The latter product is then catalyzed via an aminodeoxychorismate lyase resulting in pyruvic acid, hydrogen ion and p-aminobenzoic acid. (2-amino-4-hydroxy-7,8-dihydropteridin-6-yl)methyl diphosphate and p-aminobenzoic acid react with the help of a dihydropteroate synthase resulting in pyrophosphate and 7,8-dihydropteroic acid. This compound then reacts with L-glutamic acid through an ATP driven bifunctional folylpolyglutamate synthease / dihydrofolate synthease resulting in a 7,8-dihydrofolate monoglutamate. 7,8-dihydrofolate monoglutamate is then reduced via a NADPH mediated dihydrofolate reductase resulting in a tetrahydrofate which will continue and become a metabolite of the folate pathway